One subsystem of Path2Models BMID000000141274, a genome-scale metabolic model of Teredinibacter turnerae (strain ATCC 39867 / T7901): 81 reactions and 68 genes.
The model assigns no subsystems; reactions are grouped by the KEGG pathway of their KEGG reaction, so a group may be only a fragment of its pathway. Arrows are two-way because the pipeline did not curate directions.

reaction | equation | compartment | EC | gene rule | PMID
ATP:pyruvate 2-O-phosphotransferase | pyruvate + ATP <-> H(+) + ADP + phosphoenolpyruvate | intracellular | 2.7.1.40 | TERTU_1841 or TERTU_2784 or TERTU_2637 | -
GTP:pyruvate 2-O-phosphotransferase | H(+) + pyruvate + GTP <-> H(+) + GDP(2-) + phosphoenolpyruvate | intracellular | 2.7.1.40 | TERTU_1841 or TERTU_2784 or TERTU_2637 | -
2'-Deoxyguanosine 5'-diphosphate:oxidized-thioredoxin 2'-oxidoreductase | thioredoxin + GDP(2-) <-> thioredoxin disulfide + H2O + dGDP | intracellular | 1.17.4.1 | TERTU_0729 or TERTU_0730 or TERTU_1637 | -
ATP:dGMP phosphotransferase | dGDP + ADP <-> ATP + dGMP(2-) | intracellular | 2.7.4.12, 2.7.4.8 | TERTU_0174 | -
2'-Deoxyguanosine 5'-monophosphate phosphohydrolase | H2O + dGMP(2-) <-> 2'-deoxyguanosine + phosphate | intracellular | 3.1.3.2, 3.1.3.31, 3.1.3.5, 3.1.3.6, 3.6.1.11 | TERTU_0316 or TERTU_1740 or TERTU_3534 | -
ATP:deoxyguanosine 5'-phosphotransferase | H(+) + dGMP(2-) + ADP <-> ATP + 2'-deoxyguanosine | intracellular | 2.7.1.113, 2.7.1.74 | TERTU_0316 or TERTU_1740 or TERTU_3534 | -
2'-Deoxyguanosine 5'-triphosphate diphosphohydrolase | H2O + dGTP(3-) <-> H(+) + diphosphate(3-) + dGMP(2-) | intracellular | 3.5.4.25, 3.6.1.-, 3.6.1.19, 3.6.1.23, 3.6.1.55, 3.6.1.56 | TERTU_0216 | -
5-phosphoribosylamine:diphosphate phospho-alpha-D-ribosyltransferase (glutamate-amidating) | H2O + L-glutamine zwitterion + 5-phosphoribosyl diphosphate <-> diphosphate(3-) + 5-phosphonato-D-ribosylaminium(1-) + L-glutamate | intracellular | 2.4.2.14 | TERTU_2487 | -
Xanthosine-5'-phosphate:L-glutamine amido-ligase (AMP-forming) | H2O + 5'-xanthylate(2-) + ATP + L-glutamine zwitterion <-> 2 H(+) + diphosphate(3-) + GMP(3-) + AMP + L-glutamate | intracellular | 6.3.4.1, 6.3.5.2 | TERTU_2615 or TERTU_3312 | -
5'-Phosphoribosylformylglycinamide:L-glutamine amido-ligase (ADP-forming) | H2O + ATP + L-glutamine zwitterion + N(2)-formyl-N(1)-(5-phospho-D-ribosyl)glycinamide(2-) <-> H(+) + 2-(Formamido)-N1-(5-prime-phosphoribosyl)acetamidine + ADP + L-glutamate + phosphate | intracellular | 6.3.5.3 | TERTU_2594 | -
2-(Formamido)-N1-(5-phosphoribosyl)acetamidine cyclo-ligase (ADP-forming) | H(+) + ATP + 2-(Formamido)-N1-(5-prime-phosphoribosyl)acetamidine <-> H(+) + 5-amino-1-(5-phosphonato-D-ribosyl)imidazol-3-ium + ADP + phosphate | intracellular | 6.3.3.1 | TERTU_3013 | -
Xanthosine-5'-phosphate:ammonia ligase (AMP-forming) | 2 H(+) + diphosphate(3-) + GMP(3-) + AMP <-> NH4(+) + 5'-xanthylate(2-) + ATP | intracellular | 6.3.4.1, 6.3.5.2 | TERTU_2615 or TERTU_3312 | -
allantoate amidinohydrolase (decarboxylating) | 2 H(+) + H2O + allantoate <-> CO(2) + NH4(+) + (S)-2-ureidoglycine | intracellular | 3.5.3.9 | TERTU_2027 | -
Urea amidohydrolase | 2 H(+) + urea + H2O <-> CO(2) + 2 NH4(+) | intracellular | 3.5.1.5 | TERTU_4206 or TERTU_4207 or TERTU_4208 | -
2-oxo-4-hydroxy-4-carboxy-5-ureidoimidazoline decarboxylase | H(+) + 5-hydroxy-2-oxo-4-ureido-2,5-dihydro-1H-imidazole-5-carboxylate <-> CO(2) + Allantoin | intracellular | 4.1.1.-, 4.1.1.n1 | TERTU_2064 | -
Deoxyadenosine aminohydrolase | H(+) + H2O + 2'-deoxyadenosine <-> NH4(+) + 2'-deoxyinosine | intracellular | 3.5.4.17, 3.5.4.4 | TERTU_2015 or TERTU_3230 | -
Adenosine aminohydrolase | H(+) + H2O + adenosine <-> NH4(+) + inosine | intracellular | 3.5.4.4 | TERTU_2015 or TERTU_3230 | -
Inosine 5'-monophosphate phosphohydrolase | inosine + phosphate <-> IMP(2-) + H2O | intracellular | 3.1.3.1, 3.1.3.31, 3.1.3.5 | TERTU_0316 or TERTU_1740 or TERTU_3534 | -
IMP:L-aspartate ligase (GDP-forming) | H(+) + IMP(2-) + L-aspartate(1-) + GTP <-> 2 H(+) + GDP(2-) + N(6)-(1,2-dicarboxylatoethyl)-AMP(4-) + phosphate | intracellular | 6.3.4.4 | TERTU_3551 | -
N6-(1,2-dicarboxyethyl)AMP AMP-lyase (fumarate-forming) | AMP + fumarate(2-) <-> N(6)-(1,2-dicarboxylatoethyl)-AMP(4-) | intracellular | 4.3.2.2 | TERTU_1749 | -
ATP:GMP phosphotransferase | H(+) + GMP(3-) + ATP <-> GDP(2-) + ADP | intracellular | 2.7.4.8 | TERTU_0174 | -
polyribonucleotide:phosphate guanylyltransferase | A 3'-phosphopolynucleotide + phosphate <-> GDP(2-) + A 3'-phosphopolynucleotide | intracellular | 2.7.7.8 | TERTU_3213 | -
polyribonucleotide:phosphate adenylyltransferase | A 3'-phosphopolynucleotide + phosphate <-> A 3'-phosphopolynucleotide + ADP | intracellular | 2.7.7.8 | TERTU_3213 | -
ATP:polynucleotide adenylyltransferase | ATP + A 3'-phosphopolynucleotide <-> diphosphate(3-) + A 3'-phosphopolynucleotide | intracellular | 2.7.7.19, 2.7.7.48, 2.7.7.6 | TERTU_0173 or TERTU_0883 or TERTU_0884 or TERTU_0933 | -
GTP:RNA guanylyltransferase (DNA-directed) | A 3'-phosphopolynucleotide + GTP <-> diphosphate(3-) + A 3'-phosphopolynucleotide | intracellular | 2.7.7.48, 2.7.7.6 | TERTU_0173 or TERTU_0883 or TERTU_0884 or TERTU_0933 | -
ATP diphosphate-lyase (cyclizing; 3',5'-cyclic-AMP-forming) | ATP <-> diphosphate(3-) + 3',5'-cyclic AMP(1-) | intracellular | 4.6.1.1 | TERTU_0245 | -
Deoxyadenosine 5'-triphosphate:DNA deoxynucleotidyltransferase (DNA-directed) | diphosphate(3-) + DNA <-> dATP + DNA | intracellular | 2.7.7.7 | TERTU_0003 or TERTU_0069 or TERTU_0108 or TERTU_1075 or TERTU_1727 or TERTU_2112 or TERTU_2718 or TERTU_2742 or TERTU_3887 | -
ATP:dADP phosphotransferase | ATP + dADP <-> dATP + ADP | intracellular | 2.7.4.6 | TERTU_2637 or TERTU_1841 or TERTU_2784 | -
dATP:pyruvate 2-O-phosphotransferase | pyruvate + dATP <-> H(+) + dADP + phosphoenolpyruvate | intracellular | 2.7.1.40 | TERTU_1841 or TERTU_2784 or TERTU_2637 | -
2'-Deoxyadenosine 5'-diphosphate:oxidized-thioredoxin 2'-oxidoreductase | thioredoxin + ADP <-> thioredoxin disulfide + H2O + dADP | intracellular | 1.17.4.1 | TERTU_0729 or TERTU_0730 or TERTU_1637 | -
ATP:dAMP phosphotransferase | dADP + ADP <-> ATP + dAMP | intracellular | 2.7.4.11, 2.7.4.3 | TERTU_1196 | -
2'-Deoxyadenosine 5'-monophosphate phosphohydrolase | H2O + dAMP <-> 2'-deoxyadenosine + phosphate | intracellular | 3.1.3.5 | TERTU_0316 or TERTU_1740 or TERTU_3534 | -
ATP:deoxyadenosine 5'-phosphotransferase | H(+) + dAMP + ADP <-> ATP + 2'-deoxyadenosine | intracellular | 2.7.1.74, 2.7.1.76 | TERTU_0316 or TERTU_1740 or TERTU_3534 | -
dGTP:pyruvate 2-O-phosphotransferase | pyruvate + dGTP(3-) <-> H(+) + dGDP + phosphoenolpyruvate | intracellular | 2.7.1.40 | TERTU_1841 or TERTU_2784 or TERTU_2637 | -
ATP:dGDP phosphotransferase | H(+) + ATP + dGDP <-> dGTP(3-) + ADP | intracellular | 2.7.4.6 | TERTU_2637 or TERTU_1841 or TERTU_2784 | -
Deoxyguanosine 5'-triphosphate:DNA deoxynucleotidyltransferase (DNA-directed) | diphosphate(3-) + DNA <-> dGTP(3-) + DNA | intracellular | 2.7.7.7 | TERTU_0003 or TERTU_0069 or TERTU_0108 or TERTU_1075 or TERTU_1727 or TERTU_2112 or TERTU_2718 or TERTU_2742 or TERTU_3887 | -
IMP:diphosphate phospho-D-ribosyltransferase | hypoxanthine + 5-phosphoribosyl diphosphate <-> diphosphate(3-) + IMP(2-) | intracellular | 2.4.2.8 | TERTU_2039 | -
IMP:NAD+ oxidoreductase | H(+) + NADH(2-) + 5'-xanthylate(2-) <-> IMP(2-) + H2O + NAD(+) | intracellular | 1.1.1.205 | TERTU_2616 | -
Inosine 5'-triphosphate pyrophosphohydrolase | H2O + ITP(3-) <-> H(+) + diphosphate(3-) + IMP(2-) | intracellular | 3.6.1.-, 3.6.1.19, 3.6.1.8 | TERTU_1194 or TERTU_0216 | -
IMP 1,2-hydrolase (decyclizing) | IMP(2-) + H2O <-> 5-formamido-1-(5-phospho-D-ribosyl)imidazole-4-carboxamide(2-) | intracellular | 2.1.2.3, 3.5.4.10 | TERTU_3086 | -
10-Formyltetrahydrofolate:5'-phosphoribosyl-5-amino-4-imidazolecarboxamide formyltransferase | 10-formyltetrahydrofolate(2-) + 5-amino-1-(5-phospho-D-ribosyl)imidazole-4-carboxamide(2-) <-> 5-formamido-1-(5-phospho-D-ribosyl)imidazole-4-carboxamide(2-) + (6S)-5,6,7,8-tetrahydrofolate | intracellular | 2.1.2.3 | TERTU_3086 or TERTU_3014 | -
5-formaminoimidazole-4-carboxamide-1-beta-D-ribofuranosyl 5'-monophosphate synthetase | ATP + 5-amino-1-(5-phospho-D-ribosyl)imidazole-4-carboxamide(2-) + formate <-> 5-formamido-1-(5-phospho-D-ribosyl)imidazole-4-carboxamide(2-) + ADP + phosphate | intracellular | 6.3.4.- | TERTU_3086 | -
10-Formyltetrahydrofolate:5'-phosphoribosylglycinamide formyltransferase | H(+) + N(2)-formyl-N(1)-(5-phospho-D-ribosyl)glycinamide(2-) + (6S)-5,6,7,8-tetrahydrofolate <-> 10-formyltetrahydrofolate(2-) + N(1)-(5-phospho-D-ribosyl)glycinamide(1-) | intracellular | 2.1.2.2 | TERTU_3014 or TERTU_3086 | -
5-Phospho-D-ribosylamine:glycine ligase (ADP-forming) | H(+) + N(1)-(5-phospho-D-ribosyl)glycinamide(1-) + ADP + phosphate <-> glycine + ATP + 5-phosphonato-D-ribosylaminium(1-) | intracellular | 6.3.4.13 | TERTU_3087 | -
5'-Inosinate phosphoribohydrolase | hypoxanthine + D-ribose 5-phosphate <-> IMP(2-) + H2O | intracellular | 3.2.2.12 | TERTU_2039 | -
XMP:pyrophosphate phosphoribosyltransferase | 9H-xanthine + 5-phosphoribosyl diphosphate <-> diphosphate(3-) + 5'-xanthylate(2-) | intracellular | 2.4.2.22, 2.4.2.8 | TERTU_2039 | -
GMP:diphosphate 5-phospho-alpha-D-ribosyltransferase | guanine + 5-phosphoribosyl diphosphate <-> diphosphate(3-) + GMP(3-) | intracellular | 2.4.2.22, 2.4.2.7, 2.4.2.8 | TERTU_2039 | -
Guanosine 5'-monophosphate phosphohydrolase | guanosine + phosphate <-> GMP(3-) + H2O | intracellular | 3.1.3.1, 3.1.3.2, 3.1.3.25, 3.1.3.31, 3.1.3.5, 3.1.3.6, 3.6.1.11 | TERTU_0316 or TERTU_1740 or TERTU_3534 | -
GTP diphosphohydrolase (diphosphate-forming) | H2O + GTP <-> H(+) + diphosphate(3-) + GMP(3-) | intracellular | 3.5.4.25, 3.6.1.19, 3.6.1.55, 3.6.1.8, 3.6.1.9 | TERTU_1194 or TERTU_0216 | -
ATP:sulfate adenylyltransferase | H(+) + ATP + sulfate <-> diphosphate(3-) + adenosine 5'-phosphosulfate | intracellular | 2.7.7.4 | TERTU_1385 or TERTU_1387 or TERTU_4319 or TERTU_4320 | -
ATP:adenylylsulfate 3'-phosphotransferase | H(+) + 3'-phosphoadenosine-5'-phosphosulfate + ADP <-> adenosine 5'-phosphosulfate + ATP | intracellular | 2.7.1.25 | TERTU_4319 or TERTU_0243 or TERTU_4321 | -
XTP pyrophosphohydrolase | H(+) + diphosphate(3-) + 5'-xanthylate(2-) <-> XTP(3-) + H2O | intracellular | 3.6.1.-, 3.6.1.19 | TERTU_0216 | -
ATP diphosphohydrolase (diphosphate-forming) | H2O + ATP <-> H(+) + diphosphate(3-) + AMP | intracellular | 3.6.1.8, 6.5.1.1, 6.5.1.3 | TERTU_1194 | -
2'-Deoxyinosine-5'-triphosphate pyrophosphohydrolase | dITP + H2O <-> H(+) + diphosphate(3-) + dIMP | intracellular | 3.6.1.-, 3.6.1.19 | TERTU_0216 | -
GTP diphosphate-lyase (cyclizing; 3',5'-cyclic-GMP-forming) | diphosphate(3-) + 3',5'-cyclic GMP(1-) <-> GTP | intracellular | 4.6.1.1, 4.6.1.2 | TERTU_0245 | -
Xanthosine 5'-phosphate phosphohydrolase | H2O + 5'-xanthylate(2-) <-> xanthosine + phosphate | intracellular | 3.1.3.5 | TERTU_0316 or TERTU_1740 or TERTU_3534 | -
hypoxanthine:NAD+ oxidoreductase | H2O + hypoxanthine + NAD(+) <-> H(+) + NADH(2-) + 9H-xanthine | intracellular | 1.1.1.204, 1.17.1.4 | TERTU_2066 or TERTU_2067 | -
xanthine:NAD+ oxidoreductase | H(+) + NADH(2-) + 7,9-dihydro-1H-purine-2,6,8(3H)-trione <-> 9H-xanthine + H2O + NAD(+) | intracellular | 1.1.1.204, 1.17.1.4 | TERTU_2066 or TERTU_2067 | -
Guanine aminohydrolase | H(+) + H2O + guanine <-> NH4(+) + 9H-xanthine | intracellular | 3.5.4.3 | TERTU_2062 | -
Hypoxanthine:oxygen oxidoreductase | H2O + hypoxanthine + dioxygen <-> 9H-xanthine + hydrogen peroxide | intracellular | 1.17.1.4, 1.17.3.2, 1.2.3.11 | TERTU_2066 or TERTU_2067 | -
Xanthine:oxygen oxidoreductase | hydrogen peroxide + 7,9-dihydro-1H-purine-2,6,8(3H)-trione <-> 9H-xanthine + H2O + dioxygen | intracellular | 1.17.3.2 | TERTU_2066 or TERTU_2067 | -
ATP:GDP phosphotransferase | H(+) + GTP + ADP <-> ATP + GDP(2-) | intracellular | 2.7.4.6, 2.7.4.8 | TERTU_2637 or TERTU_1841 or TERTU_2784 | -
ATP:D-ribose-5-phosphate diphosphotransferase | H(+) + AMP + 5-phosphoribosyl diphosphate <-> ATP + D-ribose 5-phosphate | intracellular | 2.7.6.1 | TERTU_3851 | -
D-Ribose 1,5-phosphomutase | alpha-D-ribose 1-phosphate(2-) <-> D-ribose 5-phosphate | intracellular | 5.4.2.2, 5.4.2.7 | TERTU_0186 or TERTU_3413 | -
ADP-ribose ribophosphohydrolase | H2O + ADP-D-ribose <-> 2 H(+) + AMP + D-ribose 5-phosphate | intracellular | 3.6.1.-, 3.6.1.13, 3.6.1.21, 3.6.1.53 | TERTU_3923 or TERTU_0242 | -
1-(5'-Phosphoribosyl)-5-amino-4-(N-succinocarboxamide)-imidazole AMP-lyase | (2S)-2-[5-amino-1-(5-O-phosphonato-beta-D-ribosyl)imidazole-4-carboxamido]succinate <-> 5-amino-1-(5-phospho-D-ribosyl)imidazole-4-carboxamide(2-) + fumarate(2-) | intracellular | 4.3.2.2 | TERTU_1749 | -
1-(5-Phosphoribosyl)-5-amino-4-carboxyimidazole:L-aspartate ligase (ADP-forming) | H(+) + (2S)-2-[5-amino-1-(5-O-phosphonato-beta-D-ribosyl)imidazole-4-carboxamido]succinate + ADP + phosphate <-> ATP + L-aspartate(1-) + 5-amino-1-(5-phosphonato-D-ribosyl)imidazole-4-carboxylate | intracellular | 6.3.2.6 | TERTU_1323 | -
5-carboxyamino-1-(5-phospho-D-ribosyl)imidazole carboxymutase | 5-amino-1-(5-phosphonato-D-ribosyl)imidazole-4-carboxylate <-> 5-carboxylatoamino-1-(5-O-phosphonato-D-ribosyl)imidazole(3-) | intracellular | 5.4.99.18 | TERTU_0040 | -
ATP:ADP phosphatransferase | ATP + ADP <-> ATP + ADP | intracellular | 2.4.2.12, 2.7.4.6, 3.6.4.10 | TERTU_2637 or TERTU_1841 or TERTU_2784 | -
ATP:AMP phosphotransferase | AMP + ATP <-> 2 ADP | intracellular | 2.7.4.3 | TERTU_1196 | -
ATP:IDP phosphotransferase | H(+) + ATP + IDP <-> ITP(3-) + ADP | intracellular | 2.7.4.6 | TERTU_2637 | -
5-hydroxyisourate amidohydrolase | H(+) + 5-hydroxy-2-oxo-4-ureido-2,5-dihydro-1H-imidazole-5-carboxylate <-> 5-hydroxyisouric acid + H2O | intracellular | 3.5.2.17 | TERTU_2063 | -
guanosine 3'-diphosphate 5'-triphosphate 5'-phosphohydrolase | 2 H(+) + guanosine 3',5'-bis(diphosphate) + phosphate <-> H(+) + guanosine 3'-diphosphate 5'-triphosphate + H2O | intracellular | 3.6.1.11, 3.6.1.40 | TERTU_1603 | -
ATP:GTP 3'-diphosphotransferase | H(+) + AMP + guanosine 3'-diphosphate 5'-triphosphate <-> ATP + GTP | intracellular | 2.7.6.5 | TERTU_1193 | -
P1,P4-bis(5'-adenosyl)-tetraphosphate nucleotidebisphosphohydrolase | 2 H(+) + 2 ADP <-> P(1),P(4)-bis(5'-adenosyl) tetraphosphate(4-) + H2O | intracellular | 3.6.1.41 | TERTU_3147 | -
2',3'-Cyclic GMP 3'-nucleotidohydrolase | H2O + 2',3'-cyclic GMP <-> H(+) + 3'-GMP | intracellular | 3.1.4.16 | TERTU_3607 | -
2',3'-Cyclic AMP 3'-nucleotidohydrolase | H2O + 2',3'-cyclic AMP <-> H(+) + 3'-AMP | intracellular | 3.1.4.16 | TERTU_3607 | -
ATP phosphohydrolase | H2O + ATP <-> H(+) + ADP + phosphate | intracellular | 3.6.3.6 | TERTU_1194 | -
ATP:dIDP phosphotransferase | dIDP + ATP <-> dITP + ADP | intracellular | 2.7.4.6 | TERTU_2637 | -
ATP:adenosine 5'-phosphotransferase | H(+) + AMP + ADP <-> adenosine + ATP | intracellular | 2.7.1.20, 2.7.1.74 | TERTU_0316 or TERTU_1740 or TERTU_3534 | -
Adenosine 5'-monophosphate phosphohydrolase | adenosine + phosphate <-> AMP + H2O | intracellular | 3.1.3.1, 3.1.3.2, 3.1.3.31, 3.1.3.5, 3.1.3.6, 3.6.1.11, 3.6.1.5, 3.6.1.9 | TERTU_0316 or TERTU_1740 or TERTU_3534 | -

Subsystem: Purine metabolism